Valine, leucine, and isoleucine metabolism in Streptococcus pneumoniae ST556
Subsystem of AGORA2 Streptococcus pneumoniae ST556, a genome-scale metabolic model of Streptococcus pneumoniae ST556, version 2.01. It holds 22 reactions and 12 genes.

reaction | equation | compartment | EC | gene rule | PMID
dihydroxy-acid dehydratase (2,3-dihydroxy-3-methylbutanoate) | (R)-2,3-Dihydroxy-3-methylbutanoate => 3-methyl-2-oxobutanoate + H2O | cytosol | 4.2.1.9 | 1130804.3.2088.peg | -
3-methyl-2-oxobutanoate synthase | 3-Carboxy-3-hydroxy-4-methylpentanoate + CoA + H+ <=> 3-methyl-2-oxobutanoate + Acetyl-CoA + H2O | cytosol | 2.3.3.13, 4.1.3.12 | 1130804.3.1004.peg or 1130804.3.1005.peg | -
Valine Transaminase | 2-Oxoglutarate + L-valine <=> 3-methyl-2-oxobutanoate + L-glutamate | cytosol | 2.6.1.42, 2.6.1.6 | 1130804.3.1369_18.peg | -
Isoleucine Transaminase | 2-Oxoglutarate + L-isoleucine <=> 3-methyl-2-oxopentanoate + L-glutamate | cytosol | 2.6.1.42 | 1130804.3.1369_18.peg | -
2-oxoisovalerate dehydrogenase (acylating; 3-methyl-2-oxopentanoate) | 3-methyl-2-oxopentanoate + CoA + NAD+ => 2-methylbutanoyl-CoA(4-) + CO2 + NADH | cytosol | 1.2.1.25 | - | -
Leucine Transaminase | 2-Oxoglutarate + L-leucine <=> 4-methyl-2-oxopentanoate + L-glutamate | cytosol | 2.6.1.42, 2.6.1.6, 2.6.1.67 | 1130804.3.1369_18.peg | -
2-oxoisovalerate dehydrogenase (acylating; 4-methyl-2-oxopentaoate) | 4-methyl-2-oxopentanoate + CoA + NAD+ <=> CO2 + Isovaleryl-CoA + NADH | cytosol | 1.2.1.25 | - | -
(2R,3S)-3-methylmalate:NAD+ oxidoreductase | D-erythro-3-Methylmalate + NAD+ => 2-Oxobutanoate + CO2 + NADH | cytosol | - | 1130804.3.1006.peg | -
(S)-2-Aceto-2-hydroxybutanoate pyruvate-lyase (carboxylating) | 2-Oxobutanoate + Hydroxy ethyl Thiamin diphosphate <=> (S)-2-Aceto-2-hydroxybutanoate + Thiamine diphosphate | cytosol | 2.2.1.6 | 1130804.3.526_6.peg or 1130804.3.527_7.peg | -
(S)-2-Aceto-2-hydroxybutanoate isomerase | (S)-2-Aceto-2-hydroxybutanoate <=> (R)-3-Hydroxy-3-methyl-2-oxopentanoate | cytosol | 1.1.1.86, 5.4.99.3 | MYY_RS02630 | -
(R)-2,3-Dihydroxy-3-methylpentanoate:NADP+ oxidoreductase | (R)-2,3-Dihydroxy-3-methylpentanoate + NADP+ <=> (R)-3-Hydroxy-3-methyl-2-oxopentanoate + H+ + NADPH | cytosol | 1.1.1.86 | MYY_RS02630 | -
ketol-acid reductoisomerase (2-Acetolactate) | (S)-2-Aceto-2-hydroxybutanoate + H+ + NADPH <=> (R)-2,3-Dihydroxy-3-methylpentanoate + NADP+ | cytosol | 1.1.1.86 | 1130804.3.528.peg | -
Dihydroxy-acid dehydratase (2,3-dihydroxy-3-methylpentanoate) | (R)-2,3-Dihydroxy-3-methylpentanoate => 3-methyl-2-oxopentanoate + H2O | cytosol | 4.2.1.9 | 1130804.3.2088.peg | -
pyruvatethiamin diphosphate acetaldehydetransferase | H+ + Pyruvate + Thiamine diphosphate => CO2 + Hydroxy ethyl Thiamin diphosphate | cytosol | 2.2.1.6 | MYY_RS02625 and MYY_RS02620 | -
2-Acetolactate pyruvate-lyase (carboxylating) | (S)-2-Acetolactate + Thiamine diphosphate <=> Hydroxy ethyl Thiamin diphosphate + Pyruvate | cytosol | 2.2.1.6 | 1130804.3.526_6.peg or 1130804.3.527_7.peg | -
3-isopropylmalate dehydrogenase (EC 1.1.1.85) | 3-Carboxy-2-hydroxy-4-methylpentanoate + NAD+ <=> 3-Carboxy-4-methyl-2-oxopentanoate + H+ + NADH | cytosol | 1.1.1.85 | 1130804.3.1006.peg | -
2-Oxo-4-methyl-3-carboxypentanoate decarboxylation | 3-Carboxy-4-methyl-2-oxopentanoate + H+ => 4-methyl-2-oxopentanoate + CO2 | cytosol | 1.1.1.85 | - | -
3-isopropylmalate dehydratase | 3-Carboxy-2-hydroxy-4-methylpentanoate <=> 2-Isopropylmaleate + H2O | cytosol | 4.2.1.33 | 1130804.3.1008_16.peg | -
2-isopropylmalate hydratase | 2-Isopropylmaleate + H2O <=> 3-Carboxy-3-hydroxy-4-methylpentanoate | cytosol | 4.2.1.33 | 1130804.3.1008_16.peg | -
ketol-acid reductoisomerase (2,3-dihydroxy-3-methylbutanoate) | (R)-2,3-Dihydroxy-3-methylbutanoate + NADP+ <=> (S)-2-Acetolactate + H+ + NADPH | cytosol | 1.1.1.86 | 1130804.3.528.peg | -
(S)-2-Acetolactate isomerase | (S)-2-Acetolactate <=> 2-Oxo-3-hydroxyisovalerate | cytosol | 5.4.99.3, 1.1.1.86 | 1130804.3.528.peg | -
ketol-acid reductoisomerase (2,3-dihydroxy-3-methylbutanoate) | (R)-2,3-Dihydroxy-3-methylbutanoate + NADP+ <=> 2-Oxo-3-hydroxyisovalerate + H+ + NADPH | cytosol | 1.1.1.86 | 1130804.3.528.peg | -

Genes: MYY_RS02630, 1130804.3.1004.peg, 1130804.3.1005.peg, 1130804.3.526_6.peg, 1130804.3.527_7.peg, MYY_RS02625, MYY_RS02620, 1130804.3.528.peg, 1130804.3.2088.peg, 1130804.3.1369_18.peg, 1130804.3.1006.peg, 1130804.3.1008_16.peg